Pathway: Metabolic pathways - Oncorhynchus keta (chum salmon) (part 8 of 14)
KEGG pathway oke01100
Organism: Oncorhynchus keta (chum salmon) (Eukaryotes > Animals > Fishes > other Teleostei)
Genes are placed on KEGG's reference pathway by orthology. The organism may not use every step.

[Further reactions]
* Glycine <=> L-2-Amino-3-oxobutanoic acid. Acetyl-CoA + Glycine <=> CoA + L-2-Amino-3-oxobutanoic acid (R00371, EC 2.3.1.29). Catalysed by glycine C-acetyltransferase: gcat (118365570).
* Glycine <=> L-Threonine. L-Threonine <=> Glycine + Acetaldehyde (R00751, EC 4.1.2.48). Catalysed by threonine aldolase: tha1 (118397098).
* L-Threonine <=> L-2-Amino-3-oxobutanoic acid. L-Threonine + NAD+ <=> L-2-Amino-3-oxobutanoic acid + NADH + H+ (R01465, EC 1.1.1.103). Catalysed by threonine 3-dehydrogenase: 118362384, 118369256, 118370622, tdh (127931313).
* L-Aspartate <=> N-Acetyl-L-aspartate. Acetyl-CoA + L-Aspartate <=> CoA + N-Acetyl-L-aspartate (R00487, EC 2.3.1.17). Catalysed by aspartate N-acetyltransferase: 118368879, 118383606, 118392102.
* L-Aspartate <=> N-Acetyl-L-aspartate. N-Acetyl-L-aspartate + H2O <=> Acetate + L-Aspartate (R00488, EC 3.5.1.15). Catalysed by aspartoacylase: aspa (118390076).
* D-Aspartate <=> Oxaloacetate. D-Aspartate + H2O + Oxygen <=> Oxaloacetate + Ammonia + Hydrogen peroxide (R00359, EC 1.4.3.1). Catalysed by D-aspartate oxidase: ddo (118368066).
* Acetate <=> Acetyl-CoA. Acetyl-CoA + H2O <=> CoA + Acetate (R00227, EC 3.1.2.1). Catalysed by acetyl-CoA hydrolase: 118376809.
* Acetate <=> Acetyl adenylate. ATP + Acetate <=> Diphosphate + Acetyl adenylate (R00316, EC 6.2.1.1). Catalysed by acetyl-CoA synthetase: 118361299, 118364197, acss1, 118376219, 118379786, 118380268.
* Acetyl adenylate <=> Acetyl-CoA. Acetyl adenylate + CoA <=> AMP + Acetyl-CoA (R00236, EC 6.2.1.1). Catalysed by acetyl-CoA synthetase: 118361299, 118364197, acss1, 118376219, 118379786, 118380268.
* Acetaldehyde <=> Acetate. Acetaldehyde + NAD+ + H2O <=> Acetate + NADH + H+ (R00710, EC 1.2.1.3). Catalysed by aldehyde dehydrogenase (NAD+): 118363315, aldh3a2b, 118372471, 118377516, 118377601, 118377603, 118381193, aldh16a1; aldehyde dehydrogenase family 9 member A1: aldh9a1a.1, aldh9a1b; aldehyde dehydrogenase family 7 member A1: aldh7a1.
* Acetaldehyde <=> Acetate. Acetaldehyde + NADP+ + H2O <=> Acetate + NADPH + H+ (R00711, EC 1.2.1.5). Catalysed by aldehyde dehydrogenase (NAD(P)+): 118384738, aldh3b4, 127914554.
* Pyruvate <=> (R)-Lactate. (R)-Lactate + 2 Ferricytochrome c <=> Pyruvate + 2 Ferrocytochrome c + 2 H+ (R00197, EC 1.1.2.4). Catalysed by D-lactate dehydrogenase (cytochrome): ldhd (118396578).
* Acetyl phosphate <=> Acetate. Acetyl phosphate + H2O <=> Acetate + Orthophosphate (R00317, EC 3.6.1.7). Catalysed by acylphosphatase: 118389071, 118399339.
* Pyruvate <=> Acetyl-CoA. Pyruvate + CoA + NAD+ <=> Acetyl-CoA + CO2 + NADH + H+ (R00209, EC 1.2.1.104). Catalysed by pyruvate dehydrogenase E1 component subunit alpha: 118361709, 118369785, 118385037, 118390452; pyruvate dehydrogenase E1 component subunit beta: 118377129, 118389433; dihydrolipoyl dehydrogenase: dldh, 118396470; pyruvate dehydrogenase E2 component (dihydrolipoyllysine-residue acetyltransferase): 118371843, 118389736.
* Pyruvate <=> (S)-Lactate. (S)-Lactate + NAD+ <=> Pyruvate + NADH + H+ (R00703, EC 1.1.1.27). Catalysed by L-lactate dehydrogenase: 118366155, 118392273, 118395999, ldha (118396273), ldhbb (118400893), 118400941.
* Pyruvate <=> L-Cysteine. L-Cysteine + H2O <=> Hydrogen sulfide + Pyruvate + Ammonia (R00782, EC 4.4.1.1, 4.4.1.13). Catalysed by kynurenine---oxoglutarate transaminase / cysteine-S-conjugate beta-lyase / glutamine---phenylpyruvate transaminase: 118362322, kyat1; cystathionine gamma-lyase: 118388621, 118401425.
* L-Cystine <=> Thiocysteine. L-Cystine + H2O <=> Pyruvate + Ammonia + Thiocysteine (R02408, EC 4.4.1.1, 4.4.1.13). Catalysed by kynurenine---oxoglutarate transaminase / cysteine-S-conjugate beta-lyase / glutamine---phenylpyruvate transaminase: 118362322, kyat1; cystathionine gamma-lyase: 118388621, 118401425.
* L-Cysteate <=> 3-Sulfopyruvate. L-Cysteate + 2-Oxoglutarate <=> 3-Sulfopyruvate + L-Glutamate (R02433, EC 2.6.1.1). Catalysed by aspartate aminotransferase, cytoplasmic: got1l1, 118398614, 118402783; aspartate aminotransferase, mitochondrial: 118359910, 118393908, got2a, 118401250.
* Pyruvate <=> Mercaptopyruvate. Mercaptopyruvate + Thioredoxin <=> Hydrogen sulfide + Pyruvate + Thioredoxin disulfide (R03105, EC 2.8.1.2). Catalysed by thiosulfate/3-mercaptopyruvate sulfurtransferase: 118374238, 118384376, 127929983.
* Mercaptopyruvate <=> L-Cysteine. L-Cysteine + 2-Oxoglutarate <=> Mercaptopyruvate + L-Glutamate (R00895, EC 2.6.1.3). Catalysed by cysteine transaminase: 118368835, zgc:110843 (118373531), cisd1 (118402697).
* 3-Sulfinylpyruvate <=> 3-Sulfino-L-alanine. 3-Sulfino-L-alanine + 2-Oxoglutarate <=> 3-Sulfinylpyruvate + L-Glutamate (R02619, EC 2.6.1.1). Catalysed by aspartate aminotransferase, cytoplasmic: got1l1, 118398614, 118402783; aspartate aminotransferase, mitochondrial: 118359910, 118393908, got2a, 118401250.
* 3-Sulfino-L-alanine <=> L-Cysteine. L-Cysteine + Oxygen <=> 3-Sulfino-L-alanine (R00893, EC 1.13.11.20). Catalysed by cysteine dioxygenase: 118357995, 118392871.
* L-Cysteine + [Enzyme]-cysteine <=> [Enzyme]-S-sulfanylcysteine. [Enzyme]-cysteine + L-Cysteine <=> [Enzyme]-S-sulfanylcysteine + L-Alanine (R07460, EC 2.8.1.7). Catalysed by cysteine desulfurase: nfs1 (118370047).
* 3-Sulfino-L-alanine <=> Hypotaurine. 3-Sulfino-L-alanine <=> Hypotaurine + CO2 (R02466, EC 4.1.1.15, 4.1.1.29). Catalysed by glutamate decarboxylase: gad1a, gad2, gad1b, gad3, 118386033, 118395038; sulfinoalanine decarboxylase / aspartate 1-decarboxylase: 118369551, 118381908, 118401443.
* Taurine <=> L-Cysteate. L-Cysteate <=> Taurine + CO2 (R01682, EC 4.1.1.15, 4.1.1.29). Catalysed by glutamate decarboxylase: gad1a, gad2, gad1b, gad3, 118386033, 118395038; sulfinoalanine decarboxylase / aspartate 1-decarboxylase: 118369551, 118381908, 118401443.
* Hypotaurine <=> Taurine. Hypotaurine + NADPH + H+ + Oxygen <=> Taurine + NADP+ + H2O (R12959, EC 1.8.1.-). Catalysed by dimethylaniline monooxygenase (N-oxide forming) / hypotaurine monooxygenase: 118359078, 118359079, 118391914, 118391925, 118391934.
* Mercaptopyruvate <=> L-Cysteine. L-Cysteine + 2-Oxoglutarate <=> Mercaptopyruvate + Glutamate (R00896, EC 2.6.1.1). Catalysed by aspartate aminotransferase, cytoplasmic: got1l1, 118398614, 118402783; aspartate aminotransferase, mitochondrial: 118359910, 118393908, got2a, 118401250.
* Phosphoenolpyruvate <=> Pyruvate. Nucleoside triphosphate + Pyruvate <=> NDP + Phosphoenolpyruvate (R02320, EC 2.7.1.40). Catalysed by pyruvate kinase: pkma, 118373242, 118373853, 118380777, 118393817.
* Oxaloacetate <=> L-Aspartate. L-Aspartate + H2O + Oxygen <=> Oxaloacetate + Ammonia + Hydrogen peroxide (R00357, EC 1.4.3.2). Catalysed by L-amino-acid oxidase: 118373662, 118397336.
* 2-Oxoglutarate <=> Succinyl-CoA. 2-Oxoglutarate + CoA + NAD+ <=> Succinyl-CoA + CO2 + NADH + H+ (R08549, EC 1.2.1.105). Catalysed by 2-oxoglutarate dehydrogenase E1 component: 118377499, ogdha; dihydrolipoyl dehydrogenase: dldh, 118396470; 2-oxoglutarate dehydrogenase E2 component (dihydrolipoamide succinyltransferase): dlst, 118374099.
* D-Glutamate <=> D-Glutamine. D-Glutamine + H2O <=> D-Glutamate + Ammonia (R01579, EC 3.5.1.2). Catalysed by glutaminase: 118359672, 118361359, 118363712, 118367156, glsa, 118389602, glsl, 118400628.
* D-Glutamate <=> 5-Oxo-D-proline. D-Glutamate <=> 5-Oxo-D-proline + H2O (R01583, EC 4.2.1.48). Catalysed by D-glutamate cyclase: dglucy (118368150).
* trans,trans-Farnesyl diphosphate <=> Squalene. 2 trans,trans-Farnesyl diphosphate + NADPH + H+ <=> Squalene + 2 Diphosphate + NADP+ (R06223, EC 2.5.1.21). Catalysed by farnesyl-diphosphate farnesyltransferase: fdft1.
* Lanosterol <=> 4,4-Dimethyl-5alpha-cholesta-8,14,24-trien-3beta-ol. Lanosterol + 6 Reduced ferredoxin + 6 H+ + 3 Oxygen <=> 4,4-Dimethyl-5alpha-cholesta-8,14,24-trien-3beta-ol + Formate + 6 Oxidized ferredoxin + 4 H2O (R12323, EC 1.14.15.36). Catalysed by sterol 14alpha-demethylase: 118398089, 118399422.
* Zymosterol <=> 5alpha-Cholesta-7,24-dien-3beta-ol (R04804, EC 5.3.3.5). Catalysed by cholestenol Delta-isomerase: ebp.
* Desmosterol <=> Cholesterol. Cholesterol + NADP+ <=> Desmosterol + H+ + NADPH (R01457, EC 1.3.1.72). Catalysed by Delta24-sterol reductase: dhcr24.
* 7-Dehydrodesmosterol <=> 7-Dehydrocholesterol. 7-Dehydrodesmosterol + NADPH + H+ <=> 7-Dehydrocholesterol + NADP+ (R07507, EC 1.3.1.72). Catalysed by Delta24-sterol reductase: dhcr24.
* Lathosterol <=> 5alpha-Cholesta-7,24-dien-3beta-ol. Lathosterol + NADP+ <=> 5alpha-Cholesta-7,24-dien-3beta-ol + NADPH + H+ (R05703, EC 1.3.1.72). Catalysed by Delta24-sterol reductase: dhcr24.
* 2-Methylpropanoyl-CoA <=> 2-Methylprop-2-enoyl-CoA. 2-Methylpropanoyl-CoA + Acceptor <=> 2-Methylprop-2-enoyl-CoA + Reduced acceptor (R02661, EC 1.3.8.1, 1.3.8.5, 1.3.8.7, 1.3.99.-). Catalysed by butyryl-CoA dehydrogenase: 118373122; acyl-CoA dehydrogenase: acadm; short-chain 2-methylacyl-CoA dehydrogenase: 118380313; isobutyryl-CoA dehydrogenase: acad8 (118397464).
* 2-Methylprop-2-enoyl-CoA <=> (S)-3-Hydroxyisobutyryl-CoA. 2-Methylprop-2-enoyl-CoA + H2O <=> (S)-3-Hydroxyisobutyryl-CoA (R04224, EC 4.2.1.17). Catalysed by enoyl-CoA hydratase: echs1; enoyl-CoA hydratase / 3-hydroxyacyl-CoA dehydrogenase / 3,2-trans-enoyl-CoA isomerase: ehhadh; enoyl-CoA hydratase / long-chain 3-hydroxyacyl-CoA dehydrogenase: hadhab, 118378687.
* (S)-3-Hydroxyisobutyryl-CoA <=> (S)-3-Hydroxyisobutyrate. (S)-3-Hydroxyisobutyryl-CoA + H2O <=> CoA + (S)-3-Hydroxyisobutyrate (R05064, EC 3.1.2.4). Catalysed by 3-hydroxyisobutyryl-CoA hydrolase: 118367165.
* (S)-3-Hydroxyisobutyrate <=> (S)-Methylmalonate semialdehyde. (S)-3-Hydroxyisobutyrate + NAD+ <=> (S)-Methylmalonate semialdehyde + NADH + H+ (R05066, EC 1.1.1.31). Catalysed by 3-hydroxyisobutyrate dehydrogenase: 118377837, 127918927, 127926894.
* (S)-Methylmalonate semialdehyde <=> Propanoyl-CoA. (S)-Methylmalonate semialdehyde + CoA + NAD+ <=> Propanoyl-CoA + CO2 + NADH + H+ (R00935, EC 1.2.1.27). Catalysed by malonate-semialdehyde dehydrogenase (acetylating) / methylmalonate-semialdehyde dehydrogenase: aldh6a1, 118387071, 118398414.
* (S)-Methylmalonate semialdehyde <=> Methylmalonate. (S)-Methylmalonate semialdehyde + NAD+ + H2O <=> Methylmalonate + NADH + H+ (R03869, EC 1.2.1.3). Catalysed by aldehyde dehydrogenase (NAD+): 118363315, aldh3a2b, 118372471, 118377516, 118377601, 118377603, 118381193, aldh16a1; aldehyde dehydrogenase family 9 member A1: aldh9a1a.1, aldh9a1b; aldehyde dehydrogenase family 7 member A1: aldh7a1.
* (S)-Methylmalonate semialdehyde <=> Methylmalonate. Methylmalonate + Hydrogen peroxide <=> (S)-Methylmalonate semialdehyde + Oxygen + H2O (R03871, EC 1.2.3.1). Catalysed by aldehyde oxidase: aox5, aox6.
* (S)-Methylmalonate semialdehyde <=> L-3-Aminoisobutanoate. L-3-Aminoisobutanoate + 2-Oxoglutarate <=> (S)-Methylmalonate semialdehyde + L-Glutamate (R04188, EC 2.6.1.22). Catalysed by 4-aminobutyrate aminotransferase / (S)-3-amino-2-methylpropionate transaminase: 118376388, abat.
* 2-Methylpropanoyl-CoA <=> [Dihydrolipoyllysine-residue (2-methylpropanoyl)transferase] S-(2-methylpropanoyl)dihydrolipoyllysine. 2-Methylpropanoyl-CoA + Enzyme N6-(dihydrolipoyl)lysine <=> CoA + [Dihydrolipoyllysine-residue (2-methylpropanoyl)transferase] S-(2-methylpropanoyl)dihydrolipoyllysine (R02662, EC 2.3.1.168). Catalysed by 2-oxoisovalerate dehydrogenase E2 component (dihydrolipoyl transacylase): 118387805, 118401497.
* (9Z,12Z,15Z)-Octadecatrienoic acid <=> Phosphatidylcholine. Phosphatidylcholine + H2O <=> 1-Acyl-sn-glycero-3-phosphocholine + (9Z,12Z,15Z)-Octadecatrienoic acid (R07859, EC 3.1.1.4). Catalysed by secretory phospholipase A2: 118364923, 118365331, 118365332, 118365507, pla2g3 (118376430), pla2g12b (118379605), 118380027, 118380392, 118389240, pla2g1b (118393124), 118393126, 118393221, proca1 (118397441), 127928837; phospholipase B1, membrane-associated: 118387146, 118398471, si:dkey-177p2.18 (118398522); cytosolic phospholipase A2: 118358888, 118368882, 118368884, 118369656, pla2g4ab (118386613), 118394538, 118400532; calcium-independent phospholipase A2: pla2g6 (127929694); HRAS-like suppressor 3: 118363257, 118381328, 118381386, 118384054, 118385098.
* Phosphatidylcholine <=> Phosphatidate. Phosphatidylcholine + H2O <=> Phosphatidate + Choline (R01310, EC 3.1.4.4). Catalysed by phospholipase D1/2: 118361692, 118377686, 118380336, 118390166, 118391232; phospholipase D3/4: 118362431, 118368363, 118385365, 118397183.
* Phosphatidylcholine <=> Phosphatidylserine. Phosphatidylcholine + L-Serine <=> Phosphatidylserine + Choline (R07377). Catalysed by phosphatidylserine synthase 1: ptdss1b (118399617), ptdss1a (127924080).
* (9Z,12Z,15Z)-Octadecatrienoic acid <=> Phosphatidylcholine. Phosphatidylcholine + H2O <=> 2-Acyl-sn-glycero-3-phosphocholine + (9Z,12Z,15Z)-Octadecatrienoic acid (R07860, EC 3.1.1.32). Catalysed by HRAS-like suppressor 3: 118363257, 118381328, 118381386, 118384054, 118385098.
* Phenylpyruvate <=> 2-Hydroxyphenylacetate. Phenylpyruvate + Oxygen <=> 2-Hydroxyphenylacetate + CO2 (R01372, EC 1.13.11.27). Catalysed by 4-hydroxyphenylpyruvate dioxygenase: 118358253, hpda, 118393102.
* Phenylpyruvate <=> 2-Hydroxy-3-phenylpropenoate (R01378, EC 5.3.2.1). Catalysed by phenylpyruvate tautomerase: 118363386, 118376257.
* L-Phenylalanine <=> Phenylpyruvate. L-Phenylalanine + H2O + Oxygen <=> Phenylpyruvate + Ammonia + Hydrogen peroxide (R00689, EC 1.4.3.2). Catalysed by L-amino-acid oxidase: 118373662, 118397336.
* Phenylacetic acid <=> Phenylacetaldehyde. Phenylacetaldehyde + NAD+ + H2O <=> Phenylacetic acid + NADH + H+ (R02536, EC 1.2.1.5). Catalysed by aldehyde dehydrogenase (NAD(P)+): 118384738, aldh3b4, 127914554.
* Phenylacetic acid <=> Phenylacetaldehyde. Phenylacetaldehyde + NADP+ + H2O <=> Phenylacetic acid + NADPH + H+ (R02537, EC 1.2.1.5). Catalysed by aldehyde dehydrogenase (NAD(P)+): 118384738, aldh3b4, 127914554.
* 3-Fumarylpyruvate <=> Fumarate + Pyruvate. 3-Fumarylpyruvate + H2O <=> Fumarate + Pyruvate (R01085, EC 3.7.1.5). Catalysed by acylpyruvate hydrolase: fahd1 (118372862).
* Gentisate aldehyde <=> 2,5-Dihydroxybenzoate. 2,5-Dihydroxybenzoate + Hydrogen peroxide <=> Gentisate aldehyde + Oxygen + H2O (R02657, EC 1.2.3.1). Catalysed by aldehyde oxidase: aox5, aox6.
* L-Phenylalanine <=> Phenethylamine. L-Phenylalanine <=> Phenethylamine + CO2 (R00699, EC 4.1.1.28). Catalysed by aromatic-L-amino-acid/L-tryptophan decarboxylase: 118364550, 118367717.
* L-Phenylalanine <=> L-Tyrosine. Tetrahydrobiopterin + L-Phenylalanine + Oxygen <=> Dihydrobiopterin + L-Tyrosine + H2O (R01795, EC 1.14.16.1). Catalysed by phenylalanine-4-hydroxylase: 118366333, 118392477.
* L-Tyrosine + 3,4-Dihydroxy-L-phenylalanine <=> Dopaquinone. 3,4-Dihydroxy-L-phenylalanine + L-Tyrosine + Oxygen <=> Dopaquinone + 3,4-Dihydroxy-L-phenylalanine + H2O (R02078, EC 1.14.18.1). Catalysed by tyrosinase: tyr, 118398111, 118399383.
* 3-(4-Hydroxyphenyl)pyruvate <=> 2-Hydroxy-3-(4-hydroxyphenyl)propenoate (R03342, EC 5.3.2.1). Catalysed by phenylpyruvate tautomerase: 118363386, 118376257.
* 4-Hydroxyphenylacetaldehyde <=> 4-Hydroxyphenylacetate. 4-Hydroxyphenylacetaldehyde + NAD+ + H2O <=> 4-Hydroxyphenylacetate + NADH + H+ (R02695, EC 1.2.1.5). Catalysed by aldehyde dehydrogenase (NAD(P)+): 118384738, aldh3b4, 127914554.
* 4-Hydroxyphenylacetaldehyde <=> 4-Hydroxyphenylacetate. 4-Hydroxyphenylacetaldehyde + NADP+ + H2O <=> 4-Hydroxyphenylacetate + NADPH + H+ (R02697, EC 1.2.1.5). Catalysed by aldehyde dehydrogenase (NAD(P)+): 118384738, aldh3b4, 127914554.
* Mandelonitrile <=> Prunasin. Prunasin + H2O <=> Mandelonitrile + D-Glucose (R02558, EC 3.2.1.21). Catalysed by beta-glucosidase: gba3 (118368763).
* Prunasin <=> Amygdalin. Prunasin + D-Glucose <=> Amygdalin + H2O (R02985, EC 3.2.1.21). Catalysed by beta-glucosidase: gba3.
* Quercetin <=> Isoquercitrin. Isoquercitrin + H2O <=> Quercetin + beta-D-Glucose (R13065, EC 3.2.1.21). Catalysed by beta-glucosidase: gba3.
* 4-Coumaryl alcohol <=> p-Hydroxyphenyl lignin (R04007, EC 1.11.1.7). Catalysed by peroxiredoxin 6: prdx6 (118359081), 118375405.
* Coniferyl alcohol <=> Guaiacyl lignin (R02596, EC 1.11.1.7). Catalysed by peroxiredoxin 6: prdx6, 118375405.
* Sinapyl alcohol <=> Syringyl lignin (R03919, EC 1.11.1.7). Catalysed by peroxiredoxin 6: prdx6, 118375405.
* cis-Aconitate <=> Itaconate. cis-Aconitate <=> Itaconate + CO2 (R02243, EC 4.1.1.6). Catalysed by aconitate decarboxylase: 118373518, acod1 (118386463).
* Citrate <=> beta-Citryl-L-glutamate. ATP + Citrate + L-Glutamate <=> ADP + Orthophosphate + beta-Citryl-L-glutamate (R10677, EC 6.3.1.17). Catalysed by beta-citrylglutamate/N-acetylaspartylglutamate synthase: 118360188, 118361096.
* 3-Phospho-D-glyceroyl phosphate <=> 2,3-Bisphospho-D-glycerate (R01662, EC 5.4.2.4). Catalysed by bisphosphoglycerate/phosphoglycerate mutase: 118371666, 118400884.
* 2,3-Bisphospho-D-glycerate <=> 3-Phospho-D-glycerate. 2,3-Bisphospho-D-glycerate + Protein histidine <=> 3-Phospho-D-glycerate + Protein N(tau)-phospho-L-histidine (R01516, EC 5.4.2.11). Catalysed by bisphosphoglycerate/phosphoglycerate mutase: 118371666, 118400884.
* 2,3-Bisphospho-D-glycerate <=> 2-Phospho-D-glycerate. 2,3-Bisphospho-D-glycerate + H2O <=> 2-Phospho-D-glycerate + Orthophosphate (R09532, EC 3.1.3.80). Catalysed by multiple inositol-polyphosphate phosphatase / 2,3-bisphosphoglycerate 3-phosphatase: 118357468, 118368431, 118369718.
* D-Ribulose 5-phosphate <=> D-Ribulose. ATP + D-Ribulose <=> ADP + D-Ribulose 5-phosphate (R01526, EC 2.7.1.47). Catalysed by D-ribulokinase: fggy (118375403).
* GTP <=> GMP. GTP + H2O <=> GMP + Diphosphate (R00426, EC 3.6.1.9). Catalysed by ectonucleotide pyrophosphatase/phosphodiesterase family member 1/3: enpp1, 118386652, 118399350.
* GMP <=> GDP. GDP + H2O <=> GMP + Orthophosphate (R00328, EC 3.6.1.5, 3.6.1.6). Catalysed by apyrase: 118364548, 118367716, 118388784, 118400484, 127925608, 127929406; ectonucleoside triphosphate diphosphohydrolase 5/6: 118362513, 118368287, 118387074, 118398416, 118401026; soluble calcium-activated nucleotidase 1: cant1a (118371787), cant1b (118381862); ectonucleoside triphosphate diphosphohydrolase 4: 118358312, 118393177.
* GDP <=> GTP. GTP + H2O <=> GDP + Orthophosphate (R00335, EC 3.6.1.5). Catalysed by apyrase: 118364548, 118367716, 118388784, 118400484, 127925608, 127929406.
* Guanosine 3'-diphosphate 5'-triphosphate <=> Guanosine 3',5'-bis(diphosphate). Guanosine 3'-diphosphate 5'-triphosphate + H2O <=> Guanosine 3',5'-bis(diphosphate) + Orthophosphate (R03409, EC 3.6.1.11). Catalysed by exopolyphosphatase: 118373326, 118398137, 118399367.
* Guanosine 3',5'-bis(diphosphate) <=> GDP. Guanosine 3',5'-bis(diphosphate) + H2O <=> GDP + Diphosphate (R00336, EC 3.1.7.2). Catalysed by guanosine-3',5'-bis(diphosphate) 3'-pyrophosphohydrolase: 118375536, hddc3 (118375540).
* GDP <=> GTP. GTP + Pyruvate <=> GDP + Phosphoenolpyruvate (R00430, EC 2.7.1.40). Catalysed by pyruvate kinase: pkma, 118373242, 118373853, 118380777, 118393817.
* GTP <=> 3',5'-Cyclic GMP. GTP <=> 3',5'-Cyclic GMP + Diphosphate (R00434, EC 4.6.1.1, 4.6.1.2). Catalysed by guanylate cyclase, other: 118364457, 118367501, 118383653; adenylate cyclase 1: adcy1a (118378895), 118394766, 118402008; adenylate cyclase 2: 118373036, 118378037; adenylate cyclase 3: 118364180, 118367257, 118386985; adenylate cyclase 5: 118366914, 118386422; adenylate cyclase 6: 118359667, 118360139, 118360499, adcy6a (118361366); adenylate cyclase 7: 118362652, 118365705; adenylate cyclase 8: adcy8 (118402417), si:ch211-132f19.7 (127915572); adenylate cyclase 9: adcy9b (118376346), adcy9a (118380107); adenylate cyclase 10: 118372282; guanylate cyclase soluble subunit alpha: 118362085, gucy1a2 (118394510), gucy1a1 (118395324), 118396894; guanylate cyclase soluble subunit beta: 118362896, gucy1b2 (118363202), gucy1b1 (118395325), 118395410; heat-stable enterotoxin receptor: 118365458, 118372314, 118384592, 118402982; guanylate cyclase 2D/E: 118390746, 118391689; guanylate cyclase 2F: 118369201, 118384965, 118393671, 118396988; atrial natriuretic peptide receptor 1: 118364517, 118367575, 118398107; atrial natriuretic peptide receptor 2: 118385326, 118387512, 127927435; guanylate cyclase 2G: gucy2g (118365499).
* 3',5'-Cyclic GMP <=> GMP. 3',5'-Cyclic GMP + H2O <=> GMP (R01234, EC 3.1.4.17, 3.1.4.35). Catalysed by rod cGMP-specific 3',5'-cyclic phosphodiesterase subunit alpha: 118363095; cGMP-inhibited 3',5'-cyclic phosphodiesterase B: 118371436, 118377957; dual 3',5'-cyclic-AMP and -GMP phosphodiesterase 11: pde11a (118367045), pde11al (127926419); calcium/calmodulin-dependent 3',5'-cyclic nucleotide phosphodiesterase: pde1ca (118361605), 118366636, 118379980, 118389436, 118400623, 127907697, 127907720; rod cGMP-specific 3',5'-cyclic phosphodiesterase subunit beta: 118387752, 118391449; cone cGMP-specific 3',5'-cyclic phosphodiesterase subunit alpha': pde6c (118357500), 118363387; retinal rod rhodopsin-sensitive cGMP 3',5'-cyclic phosphodiesterase subunit delta: 118358898, pde6d (118394144); retinal rod rhodopsin-sensitive cGMP 3',5'-cyclic phosphodiesterase subunit gamma: 118371763, pde6gb (118371930), 118397498, 127932696; retinal cone rhodopsin-sensitive cGMP 3',5'-cyclic phosphodiesterase subunit gamma: 118364755; high affinity cGMP-specific 3',5'-cyclic phosphodiesterase 9: 118366572, si:dkey-219c10.4 (118366905), 118386077, 118386419, 118389893, 118397087; cGMP-specific 3',5'-cyclic phosphodiesterase: 118369142, 118392690, 127920064, 127924478; cGMP-dependent 3',5'-cyclic phosphodiesterase: 118377553, 118390201, 118391263, 127907123; cAMP and cAMP-inhibited cGMP 3',5'-cyclic phosphodiesterase 10: 127911325, pde10a (127915157); cGMP-inhibited 3',5'-cyclic phosphodiesterase A: 118366240, 118382422, 118392357.
* Guanine <=> GMP. GMP + Diphosphate <=> Guanine + 5-Phospho-alpha-D-ribose 1-diphosphate (R01229, EC 2.4.2.8). Catalysed by hypoxanthine phosphoribosyltransferase: hprt1 (118363285), 118376234, 118395721.
* Xanthine <=> Xanthosine 5'-phosphate. Xanthosine 5'-phosphate + Diphosphate <=> Xanthine + 5-Phospho-alpha-D-ribose 1-diphosphate (R02142, EC 2.4.2.8). Catalysed by hypoxanthine phosphoribosyltransferase: hprt1, 118376234, 118395721.
* Xanthosine 5'-phosphate <=> Xanthosine. Xanthosine 5'-phosphate + H2O <=> Xanthosine + Orthophosphate (R02719, EC 3.1.3.5). Catalysed by 5'-nucleotidase: 118357954, 118362404, 118367544, 118369098, nt5c2a, 118374556, 118385212, 118387119, 118387149, 118387622, 118389417, 118396474, 118398499, 127910015; 5'-nucleotidase: 118362300, nt5e, 118398779.
* Xanthosine <=> Xanthine. Xanthosine + Orthophosphate <=> Xanthine + alpha-D-Ribose 1-phosphate (R02297, EC 2.4.2.1). Catalysed by purine-nucleoside phosphorylase: 118362469, pnp4b, 118379534, pnp4a, 118392142, 118396682, pnp6.
* 1,7-Dimethylxanthine <=> 5-Acetylamino-6-formylamino-3-methyluracil (R07940, EC 2.3.1.5). Catalysed by arylamine N-acetyltransferase: 118382098.
* 1,7-Dimethylxanthine <=> 1,7-Dimethyluric acid. 1,7-Dimethylxanthine + Oxygen + H2O <=> 1,7-Dimethyluric acid + Hydrogen peroxide (R07977, EC 1.17.3.2). Catalysed by xanthine dehydrogenase/oxidase: xdh.
* dGTP <=> dGMP. dGTP + H2O <=> dGMP + Diphosphate (R01855, EC 3.6.1.-). Catalysed by XTP/dITP diphosphohydrolase: itpa (118359072).
* Deoxyguanosine <=> dGMP. ATP + Deoxyguanosine <=> ADP + dGMP (R01967, EC 2.7.1.113). Catalysed by deoxycitidine/deoxyadenosine/deoxyguanosine kinase: dck (118373184), zgc:110540 (118389771); deoxyguanosine kinase: dguok (118358388).
* Deoxyguanosine <=> dGMP. dGMP + H2O <=> Deoxyguanosine + Orthophosphate (R01968, EC 3.1.3.5, 3.1.3.89). Catalysed by 5'-nucleotidase: 118357954, 118362404, 118367544, 118369098, nt5c2a, 118374556, 118385212, 118387119, 118387149, 118387622, 118389417, 118396474, 118398499, 127910015; 5'-deoxynucleotidase: hddc2 (118386853); 5'-nucleotidase: 118362300, nt5e, 118398779.
* Deoxyguanosine <=> Guanine. Deoxyguanosine + Orthophosphate <=> Guanine + 2-Deoxy-D-ribose 1-phosphate (R01969, EC 2.4.2.1). Catalysed by purine-nucleoside phosphorylase: 118362469, pnp4b, 118379534, pnp4a, 118392142, 118396682, pnp6.
* Dihydrofolate <=> Folate. Dihydrofolate + NAD+ <=> Folate + NADH + H+ (R02235, EC 1.5.1.3). Catalysed by dihydrofolate reductase: dhfr, zgc:153031.
* Folate <=> Tetrahydrofolate. Tetrahydrofolate + 2 NAD+ <=> Folate + 2 NADH + 2 H+ (R00937, EC 1.5.1.3). Catalysed by dihydrofolate reductase: dhfr, zgc:153031.
* Tetrahydrofolate <=> 10-Formyltetrahydrofolate. 10-Formyltetrahydrofolate + NADP+ + H2O <=> Tetrahydrofolate + CO2 + NADPH + H+ (R00941, EC 1.5.1.6). Catalysed by formyltetrahydrofolate dehydrogenase: aldh1l2 (118365951), 118372202, 118399709.
* 5,10-Methylenetetrahydrofolate <=> 5-Methyltetrahydrofolate. 5-Methyltetrahydrofolate + NADP+ <=> 5,10-Methylenetetrahydrofolate + NADPH + H+ (R01224, EC 1.5.1.53). Catalysed by methylenetetrahydrofolate reductase (NADPH): 118360209, 118361064.
* Tetrahydrofolate <=> Folinic acid. Folinic acid + L-Glutamate <=> Tetrahydrofolate + N-Formyl-L-glutamate (R03189, EC 2.1.2.5). Catalysed by glutamate formiminotransferase / formiminotetrahydrofolate cyclodeaminase: ftcd.
* Folinic acid <=> 5,10-Methenyltetrahydrofolate. ATP + Folinic acid + H+ <=> ADP + Orthophosphate + 5,10-Methenyltetrahydrofolate (R02301, EC 6.3.3.2). Catalysed by 5-formyltetrahydrofolate cyclo-ligase: mthfs (118372200), 127923420.
* 5,10-Methenyltetrahydrofolate <=> 5-Formiminotetrahydrofolate. 5-Formiminotetrahydrofolate + H+ <=> 5,10-Methenyltetrahydrofolate + Ammonia (R02302, EC 4.3.1.4). Catalysed by glutamate formiminotransferase / formiminotetrahydrofolate cyclodeaminase: ftcd.
* Tetrahydrofolate <=> 10-Formyltetrahydrofolate. L-Methionyl-tRNA + 10-Formyltetrahydrofolate <=> Tetrahydrofolate + N-Formylmethionyl-tRNA (R03940, EC 2.1.2.9). Catalysed by methionyl-tRNA formyltransferase: mtfmt (118370501).
* Tetrahydrofolate <=> 5,10-Methenyltetrahydrofolate. 5'-Phosphoribosylglycinamide + 5,10-Methenyltetrahydrofolate + H2O <=> 5'-Phosphoribosyl-N-formylglycinamide + Tetrahydrofolate (R04326, EC 2.1.2.2). Catalysed by phosphoribosylamine--glycine ligase / phosphoribosylglycinamide formyltransferase / phosphoribosylformylglycinamidine cyclo-ligase: 118363981, gart.
* Folate <=> Tetrahydrofolate. Tetrahydrofolate + 2 NADP+ <=> Folate + 2 NADPH + 2 H+ (R00940, EC 1.5.1.3). Catalysed by dihydrofolate reductase: dhfr, zgc:153031.
* Dihydrofolate <=> Folate. Dihydrofolate + NADP+ <=> Folate + NADPH + H+ (R02236, EC 1.5.1.3). Catalysed by dihydrofolate reductase: dhfr, zgc:153031.
* L-Methionine <=> 4-Methylthio-2-oxobutanoic acid. L-Methionine + H2O + Oxygen <=> 4-Methylthio-2-oxobutanoic acid + Ammonia + Hydrogen peroxide (R00648, EC 1.4.3.2). Catalysed by L-amino-acid oxidase: 118373662, 118397336.
* Methanethiol <=> Hydrogen sulfide. Methanethiol + Oxygen + H2O <=> Hydrogen sulfide + Formaldehyde + Hydrogen peroxide (R01851, EC 1.8.3.4). Catalysed by methanethiol oxidase: selenbp1 (118373322).
* Thiosulfate <=> Sulfite. Thiosulfate + Cyanide ion <=> Sulfite + Thiocyanate (R01931, EC 2.8.1.1). Catalysed by thiosulfate/3-mercaptopyruvate sulfurtransferase: 118374238, 118384376, 127929983.
* ADP <=> AMP. ADP + H2O <=> AMP + Orthophosphate (R00122, EC 3.6.1.5). Catalysed by apyrase: 118364548, 118367716, 118388784, 118400484, 127925608, 127929406.
* AMP <=> Adenosine. ATP + Adenosine <=> ADP + AMP (R00185, EC 2.7.1.20). Catalysed by adenosine kinase: 118369436, 118369447, 118397366.
* Adenosine <=> Adenine. Adenosine + Orthophosphate <=> Adenine + alpha-D-Ribose 1-phosphate (R01561, EC 2.4.2.1). Catalysed by purine-nucleoside phosphorylase: 118362469, pnp4b, 118379534, pnp4a, 118392142, 118396682, pnp6; purine-nucleoside/S-methyl-5'-thioadenosine phosphorylase / adenosine deaminase: lacc1.
* AMP <=> Adenine. AMP + Diphosphate <=> Adenine + 5-Phospho-alpha-D-ribose 1-diphosphate (R00190, EC 2.4.2.7). Catalysed by adenine phosphoribosyltransferase: 118393772, 127907080.
* P1,P4-Bis(5'-adenosyl)tetraphosphate <=> ATP. P1,P4-Bis(5'-adenosyl)tetraphosphate + H2O <=> ATP + AMP (R00184, EC 3.6.1.17). Catalysed by bis(5'-nucleosidyl)-tetraphosphatase: nudt2 (118400544).
* ATP <=> AMP. ATP + H2O <=> AMP + Diphosphate (R00087, EC 3.6.1.9). Catalysed by ectonucleotide pyrophosphatase/phosphodiesterase family member 1/3: enpp1, 118386652, 118399350.
* ATP <=> 3',5'-Cyclic AMP. ATP <=> 3',5'-Cyclic AMP + Diphosphate (R00089, EC 4.6.1.1). Catalysed by adenylate cyclase 1: adcy1a, 118394766, 118402008; adenylate cyclase 2: 118373036, 118378037; adenylate cyclase 3: 118364180, 118367257, 118386985; adenylate cyclase 5: 118366914, 118386422; adenylate cyclase 6: 118359667, 118360139, 118360499, adcy6a; adenylate cyclase 7: 118362652, 118365705; adenylate cyclase 8: adcy8, si:ch211-132f19.7; adenylate cyclase 9: adcy9b, adcy9a; adenylate cyclase 10: 118372282.
